Path2Models BMID000000141440: Glyoxylate and dicarboxylate metabolism
Organism: Archaeoglobus profundus (strain DSM 5631 / JCM 9629 / NBRC 100127 / Av18)
16 reactions and 16 genes.
The model assigns no subsystems; reactions are grouped by the KEGG pathway of their KEGG reaction, so a group may be only a fragment of its pathway. Arrows are two-way because the pipeline did not curate directions.

- CoA + acetoacetyl-CoA(4-) ⇌ 2 acetyl-CoA(4-) in the intracellular. Acetyl-CoA:acetyl-CoA C-acetyltransferase (EC 2.3.1.16, 2.3.1.9), encoded by ARCPR_RS00720 or ARCPR_RS05445.
- H2O + acetyl-CoA(4-) + oxaloacetate ⇌ H(+) + CoA + citrate in the intracellular. acetyl-CoA:oxaloacetate C-acetyltransferase (thioester-hydrolysing) (EC 2.3.3.1, 2.3.3.3, 4.1.3.7), encoded by ARCPR_RS05630 or MetaCyc_GJI1_1160_MONOMER.
- H2O + cis-aconitate(3-) ⇌ citrate in the intracellular. citrate hydro-lyase (cis-aconitate-forming) (EC 4.2.1.3, 4.2.1.4), no gene assigned.
- H(+) + L-glutamine zwitterion + ADP + phosphate ⇌ NH4(+) + ATP + L-glutamate in the intracellular. L-Glutamate:ammonia ligase (ADP-forming) (EC 6.3.1.2), encoded by glnA or MetaCyc_GJI1_395_MONOMER.
- 2 H(+) + 2 reduced ferredoxin + 2-oxoglutarate + L-glutamine zwitterion ⇌ 2 oxidized ferredoxin + 2 L-glutamate in the intracellular. L-glutamate:ferredoxin oxidoreductase (transaminating) (EC 1.4.7.1), encoded by MetaCyc_GJI1_394_MONOMER.
- glycine + (6S)-5,6,7,8-tetrahydrofolate + NAD(+) ⇌ NADH(2-) + CO(2) + NH4(+) + (6R)-5,10-methylenetetrahydrofolate in the intracellular. glycine synthase (EC 1.4.4.2, 1.8.1.4, 2.1.2.10), no gene assigned.
- formate + NAD(+) ⇌ NADH(2-) + CO(2) in the intracellular. Formate:NAD+ oxidoreductase (EC 1.2.1.2), encoded by ARCPR_RS03365 or ARCPR_RS03370.
- H(+) + NADH(2-) + oxaloacetate ⇌ NAD(+) + (S)-malate in the intracellular. (S)-malate:NAD+ oxidoreductase (EC 1.1.1.299, 1.1.1.37, 1.1.1.38), encoded by ARCPR_RS03105.
- H(+) + NADH(2-) + 3-hydroxypyruvate ⇌ D-glycerate + NAD(+) in the intracellular. D-Glycerate:NAD+ 2-oxidoreductase (EC 1.1.1.26, 1.1.1.29, 1.1.1.79, 1.1.1.81), no gene assigned.
- H(+) + 3-hydroxypyruvate + NADPH ⇌ D-glycerate + NADP(+) in the intracellular. D-Glycerate:NADP+ 2-oxidoreductase (EC 1.1.1.79, 1.1.1.81, 1.1.1.92), encoded by MetaCyc_GJI1_249_MONOMER.
- (6R)-5,10-methylenetetrahydrofolate + H2O + glycine ⇌ L-serine + (6S)-5,6,7,8-tetrahydrofolate in the intracellular. 5,10-Methylenetetrahydrofolate:glycine hydroxymethyltransferase (EC 2.1.2.1), encoded by glyA or glyA or MetaCyc_GJI1_704_MONOMER or MetaCyc_GJI1_1636_MONOMER.
- L-serine + glyoxylate ⇌ glycine + 3-hydroxypyruvate in the intracellular. L-Serine:glyoxylate aminotransferase (EC 2.6.1.45), encoded by glyA or glyA.
- H2O + 10-formyltetrahydrofolate(2-) ⇌ H(+) + formate + (6S)-5,6,7,8-tetrahydrofolate in the intracellular. 10-Formyltetrahydrofolate amidohydrolase (EC 3.5.1.10), no gene assigned.
- 2 H(+) + 3-phospho-D-glycerate + 2-phosphonatoglycolate(3-) ⇌ D-ribulose 1,5-bisphosphate(4-) + dioxygen in the intracellular. D-Ribulose 1,5-bisphosphate oxygenase (EC 4.1.1.-, 4.1.1.39), encoded by rbcL.
- H2O + 2-phosphonatoglycolate(3-) ⇌ glycolate + phosphate in the intracellular. 2-Phosphoglycolate phosphohydrolase (EC 3.1.3.18), encoded by MetaCyc_GJI1_832_MONOMER.
- H2O + crotonoyl-CoA(4-) ⇌ (R)-3-hydroxybutanoyl-CoA(4-) in the intracellular. (3R)-3-Hydroxybutanoyl-CoA hydro-lyase (EC 1.1.1.36, 4.2.1.55), no gene assigned.